bin20.mdl (vicru93/Community-scale-metabolic-modelling-in-AD): Cofactor and Prosthetic Group Biosynthesis
Organism: an organism or community that the file does not name
5 reactions.
The model file names no subsystems; reactions are grouped by the subsystem or pathway that their identifiers have in BiGG, VMH, KEGG or MetaCyc, so a group may be only a fragment of its pathway.

1. O-Succinylbenzoyl-CoA 1,4-dihydroxy-2-naphthoate-lyase, EC 4.1.3.36
   Succinylbenzoyl-CoA → CoA + 1-4-Dihydroxy-2-naphthoate  (cytosol)

2. 2-octaprenyl-6-methoxyphenol hydroxylase (anaerobic)
   2-Octaprenyl-6-methoxyphenol + 3 H2O + 2 ATP + NAD → 2-Octaprenyl-6-methoxy-1,4-benzoquinol + NADH + 2 ADP + 2 Phosphate + 3 H+  (cytosol)

3. protoporphyrinogen oxidase (anaerobic), EC 1.3.3.4
   ProtoporphyrinogenIX + 3 Fumarate → Protoporphyrin + 3 Succinate  (cytosol)

4. 2-Octaprenyl-3-methyl-6-methoxy-1,4-benzoquinol hydroxylase (anaerobic)
   2-Octaprenyl3-methyl-6-methoxy- 1,4-benzoquinol + 3 H2O + 2 ATP + NAD → NADH + 2 ADP + 2 Phosphate + 3 H+ + 2-Octaprenyl-3-methyl-5-hydroxy-6-methoxy-1,4-benzoquinol  (cytosol)

5. 2-Octaprenylphenol hydroxylase (anaerobic)
   2-Octaprenylphenol + 3 H2O + 2 ATP + NAD → 2-Octaprenyl-6-hydroxyphenol + NADH + 2 ADP + 2 Phosphate + 3 H+  (cytosol)